One subsystem of MGYG000313469.gff (ParkinsonLab/ChickenGIT_modeling), a genome-scale metabolic model of an organism or community that the file does not name: 9 reactions and 3 genes.

1. L-Tryptophan:2-oxoglutarate aminotransferase, EC 2.6.1.1, 2.6.1.57, 2.6.1.27
   2-Oxoglutarate + L-Tryptophan ⇌ L-Glutamate + Indolepyruvate  (cytosol)
   Genes: MGYG000313469_20_2025_868 or MGYG000313469_32_17704_18888
   KEGG R00684; MetaNetX MNXR104947

2. 5-Hydroxy-L-tryptophan:2-oxoglutarate aminotransferase, EC 2.6.1.1, 2.6.1.57, 2.6.1.27
   2-Oxoglutarate + 5-Hydroxy-L-tryptophan ⇌ L-Glutamate + 5-Hydroxyindolepyruvate  (cytosol)
   Genes: MGYG000313469_20_2025_868 or MGYG000313469_32_17704_18888
   MetaNetX MNXR107675

3. Indolelactate:NAD+ oxidoreductase, EC 1.1.1.110, 1.1.1.222
   NAD + Indolelactate ⇌ H+ + NADH + Indolepyruvate  (cytosol)
   Genes: MGYG000313469_7_11707_10745
   KEGG R01971; MetaNetX MNXR107253

4. Phenyllactate:NAD+ oxidoreductase, EC 1.1.1.110, 1.1.1.222
   NAD + PLCT ⇌ H+ + NADH + Phenylpyruvate  (cytosol)
   Genes: MGYG000313469_7_11707_10745
   MetaNetX MNXR106955

5. Phenyllactate:NADP+ oxidoreductase, EC 1.1.1.110, 1.1.1.222
   NADP + PLCT ⇌ H+ + NADPH + Phenylpyruvate  (cytosol)
   Genes: MGYG000313469_7_11707_10745
   MetaNetX MNXR106956

6. 4-hydroxyphenyllactate:NAD+ oxidoreductase, EC 1.1.1.110, 1.1.1.222
   NAD + HPL ⇌ H+ + NADH + p-hydroxyphenylpyruvate  (cytosol)
   Genes: MGYG000313469_7_11707_10745
   KEGG R03336; MetaNetX MNXR94842

7. (R)-3-(4-hydroxyphenyl)lactate:NAD+ 2-oxidoreductase, EC 1.1.1.110, 1.1.1.222
   NAD + (R)-3-(4-Hydroxyphenyl)lactate ⇌ H+ + NADH + p-hydroxyphenylpyruvate  (cytosol)
   Genes: MGYG000313469_7_11707_10745
   KEGG R03337; MetaNetX MNXR108103

8. 4-Hydroxyphenyllactate:NADP+ oxidoreductase, EC 1.1.1.110, 1.1.1.222
   NADP + HPL ⇌ H+ + NADPH + p-hydroxyphenylpyruvate  (cytosol)
   Genes: MGYG000313469_7_11707_10745
   KEGG R03338; MetaNetX MNXR108104

9. (R)-3-(4-hydroxyphenyl)lactate:NADP+ 2-oxidoreductase, EC 1.1.1.110, 1.1.1.222
   NADP + (R)-3-(4-Hydroxyphenyl)lactate ⇌ H+ + NADPH + p-hydroxyphenylpyruvate  (cytosol)
   Genes: MGYG000313469_7_11707_10745
   KEGG R03339; MetaNetX MNXR108105

Genes: MGYG000313469_20_2025_868, MGYG000313469_32_17704_18888, MGYG000313469_7_11707_10745

Subsystem: L-tryptophan degradation IV (via indole-3-lactate)